v4.1.2 (Halion1/dFBA-Y.lipo): Pyruvate metabolism
Organism: Yarrowia lipolytica
50 reactions and 47 genes.

reaction | equation | compartment | EC | gene rule | PMID
y000004: (S)-lactate:ferricytochrome-c 2-oxidoreductase | (S)-lactate [cytoplasm] + 2 ferricytochrome c [mitochondrion] => 2 ferrocytochrome c [mitochondrion] + pyruvate [cytoplasm] | several | 1.1.2.3 | YALI0E21307g and YALI0D09273g | -
y000958: pyruvate carboxylase | ATP + bicarbonate + pyruvate => ADP + H+ + oxaloacetate + phosphate | cytoplasm | 6.4.1.1 | YALI0C24101g or YALI0E07271g | -
y000714: malate dehydrogenase, cytoplasmic | (S)-malate + NAD <=> H+ + NADH + oxaloacetate | cytoplasm | 1.1.1.37 | YALI0E14190g | 11914276
y000884: phosphoenolpyruvate carboxykinase | ATP + oxaloacetate => ADP + carbon dioxide + phosphoenolpyruvate | cytoplasm | 4.1.1.49 | YALI0C16995g | -
y000962: pyruvate kinase | ADP + H+ + phosphoenolpyruvate => ATP + pyruvate | cytoplasm | 2.7.1.40 | YALI0F09185g | 6185493
y000114: acetyl-CoA synthetase nuclear | ATP + coenzyme A + acetate => acetyl-CoA + AMP + diphosphate | nucleus | 6.2.1.1 | YALI0F05962g | 16857587
y000543: homocitrate synthase | 2-oxoglutarate + acetyl-CoA + H2O => coenzyme A + H+ + homocitrate | nucleus | 2.3.3.14 | YALI0F31075g | -
y000174: aldehyde dehydrogenase (acetylaldehyde, NAD) | acetaldehyde + H2O + NAD => acetate + 2 H+ + NADH | mitochondrion | 1.2.1.5 | YALI0C03025g or YALI0D07942g or YALI0E00264g or YALI0F04444g | 15256563
y000113: acetyl-CoA synthetase | acetate + ATP + coenzyme A => acetyl-CoA + AMP + diphosphate | mitochondrion | 6.2.1.1 | YALI0F05962g | -
y000025: 2-isopropylmalate synthase | 3-methyl-2-oxobutanoate + acetyl-CoA + H2O => coenzyme A + H+ + 2-isopropylmalate | mitochondrion | 2.3.3.13 | YALI0B07447g | 6090272
y000104: acetyl-CoA C-acetyltransferase | 2 acetyl-CoA => acetoacetyl-CoA + coenzyme A | mitochondrion | 2.3.1.9 | YALI0B08536g or YALI0E11099g | -
y000108: acetyl-Coa carboxylase | acetyl-CoA + ATP + bicarbonate => ADP + H+ + phosphate + malonyl-CoA | mitochondrion | 6.3.4.14, 6.4.1.2 | YALI0C11407g | 14761959
y000111: acetyl-CoA hydrolase | acetyl-CoA + H2O => acetate + coenzyme A + H+ | mitochondrion | 3.1.2.1 | YALI0E30965g | -
y004039: succinyl-CoA:acetate CoA transferase | acetate + succinyl-CoA <=> acetyl-CoA + succinate | mitochondrion | 3.1.2.1 | YALI0E30965g | 19298859
y001838: homocitrate synthase | 2-oxoglutarate + acetyl-CoA + H2O => coenzyme A + H+ + homocitrate | mitochondrion | 2.3.3.14 | YALI0F31075g | -
y000175: aldehyde dehydrogenase (acetylaldehyde, NADP) | acetaldehyde + H2O + NADP(+) => acetate + 2 H+ + NADPH | mitochondrion | 1.2.1.5 | YALI0C03025g or YALI0D07942g or YALI0E00264g or YALI0F04444g | 15256563
y000176: aldehyde dehydrogenase (indole-3-acetaldehyde, NAD) | H2O + indol-3-ylacetaldehyde + NAD => 2 H+ + indole-3-acetate + NADH | mitochondrion | 1.2.1.5 | YALI0C03025g or YALI0D07942g or YALI0E00264g or YALI0F04444g | -
y000178: aldehyde dehydrogenase (indole-3-acetaldehyde, NADP) | H2O + indol-3-ylacetaldehyde + NADP(+) => 2 H+ + indole-3-acetate + NADPH | mitochondrion | 1.2.1.5 | YALI0C03025g or YALI0D07942g or YALI0E00264g or YALI0F04444g | 9675847
y000201: Aminobutyraldehyde dehydrogenase | 4-aminobutanal + H2O + NAD => gamma-aminobutyrate + 2 H+ + NADH | mitochondrion | 1.2.1.5 | YALI0C03025g or YALI0D07942g or YALI0E00264g or YALI0F04444g | -
y000451: fumarase | fumarate + H2O <=> (S)-malate | mitochondrion | 4.2.1.2 | YALI0C06776g | 9627400
y000713: malate dehydrogenase | (S)-malate + NAD <=> H+ + NADH + oxaloacetate | mitochondrion | 1.1.1.37 | YALI0D16753g or YALI0E14190g | 9175438
y000718: malic enzyme (NAD) | (S)-malate + NAD => carbon dioxide + NADH + pyruvate | mitochondrion | 1.1.1.38 | YALI0E18634g | 9603875, 15491864, 22851014
y000961: pyruvate dehydrogenase | coenzyme A + NAD + pyruvate => acetyl-CoA + carbon dioxide + NADH | mitochondrion | 1.2.4.1, 1.8.1.4, 2.3.1.12 | YALI0E27005g and YALI0F20702g and YALI0D20768g and YALI0B09845g and YALI0D23683g | 8433986
y000719: malic enzyme (NADP) | (S)-malate + NADP(+) => carbon dioxide + NADPH + pyruvate | mitochondrion | 1.1.1.38 | YALI0E18634g | 9603875, 15491864, 22851014
y000452: fumarase, cytoplasmic | fumarate + H2O <=> (S)-malate | cytoplasm | 4.2.1.2 | YALI0C06776g | 11585823, 20231875
y000501: glycine cleavage system | L-glycine + NAD + THF => 5,10-methylenetetrahydrofolate + ammonium + carbon dioxide + NADH | mitochondrion | 1.4.4.2, 1.8.1.4, 2.1.2.10 | YALI0E00242g and YALI0F02849g and YALI0D20768g and YALI0A09856g | -
y000554: hydroxyacylglutathione hydrolase | (R)-S-lactoylglutathione + H2O => (R)-lactate + glutathione + H+ | mitochondrion | 3.1.2.6 | YALI0D06974g | -
y000002: (R)-lactate:ferricytochrome-c 2-oxidoreductase | (R)-lactate + 2 ferricytochrome c => 2 ferrocytochrome c + pyruvate | mitochondrion | 1.1.2.4, 1.1.99.- | (YALI0C06446g and YALI0D09273g) or (YALI0E03212g and YALI0D09273g) | -
y000688: L-lactaldehyde:NADP+ 1-oxidoreductase | H+ + methylglyoxal + NADPH => (S)-lactaldehyde + NADP(+) | cytoplasm | 1.1.1.-, 1.1.1.21, 1.1.1.265, 1.1.1.283 | YALI0B08052g or YALI0C20251g or YALI0D07062g or YALI0D07634g or YALI0D08778g or YALI0D11616g or YALI0D12386g or YALI0F09097g or YALI0F24937g | 12722185
y000173: aldehyde dehydrogenase (acetaldehyde, NADP) | acetaldehyde + H2O + NADP(+) => acetate + 2 H+ + NADPH | cytoplasm | 1.2.1.4 | YALI0C03025g or YALI0D07942g or YALI0E00264g or YALI0F04444g | 15256563
y000112: acetyl-CoA synthetase | acetate + ATP + coenzyme A => acetyl-CoA + AMP + diphosphate | cytoplasm | 6.2.1.1 | YALI0F05962g | 8910545
y000024: 2-isopropylmalate synthase | 3-methyl-2-oxobutanoate + acetyl-CoA + H2O => 2-isopropylmalate + coenzyme A + H+ | cytoplasm | 2.3.3.13 | YALI0B07447g | 6090272
y000103: acetyl-CoA C-acetyltransferase | 2 acetyl-CoA => acetoacetyl-CoA + coenzyme A | cytoplasm | 2.3.1.9 | YALI0B08536g or YALI0E11099g | -
y000109: acetyl-CoA carboxylase, reaction | acetyl-CoA + ATP + bicarbonate => ADP + H+ + malonyl-CoA + phosphate | cytoplasm | 6.3.4.14 | YALI0E30591g and YALI0C11407g | -
y000716: malate synthase | acetyl-CoA + glyoxylate + H2O => (S)-malate + coenzyme A + H+ | cytoplasm | 2.3.3.9 | YALI0D19140g or YALI0E15708g | -
y000177: aldehyde dehydrogenase (indole-3-acetaldehyde, NADP) | H2O + indol-3-ylacetaldehyde + NADP(+) => 2 H+ + indole-3-acetate + NADPH | cytoplasm | 1.2.1.4 | YALI0C03025g or YALI0D07942g or YALI0E00264g or YALI0F04444g | -
y000717: malate synthase | acetyl-CoA + glyoxylate + H2O => (S)-malate + coenzyme A + H+ | peroxisome | 2.3.3.9 | YALI0D19140g or YALI0E15708g | 11846793
y000715: malate dehydrogenase, peroxisomal | (S)-malate + NAD <=> H+ + NADH + oxaloacetate | peroxisome | 1.1.1.37 | YALI0D16753g or YALI0E14190g | 9175438
y001030: tetrahydrofolate aminomethyltransferase | 5,10-methenyl-THF + H2O => 5-formyltetrahydrofolic acid + H+ | mitochondrion | 1.4.4.2, 1.8.1.4, 2.1.2.10 | YALI0E00242g and YALI0F02849g and YALI0D20768g and YALI0A09856g | -
y000001: (R)-lactate:ferricytochrome-c 2-oxidoreductase | (R)-lactate [cytoplasm] + 2 ferricytochrome c [mitochondrion] => 2 ferrocytochrome c [mitochondrion] + pyruvate [cytoplasm] | several | 1.1.2.4, 1.1.99.- | (YALI0C06446g and YALI0D09273g) or (YALI0E03212g and YALI0D09273g) | -
y000504: glycine-cleavage complex (lipoamide) | H+ + L-glycine + lipoamide => carbon dioxide + S(8)-aminomethyldihydrolipoamide | mitochondrion | 1.4.4.2, 1.8.1.4, 2.1.2.10 | YALI0E00242g and YALI0F02849g and YALI0D20768g and YALI0A09856g | -
y000509: glycine-cleavage system (lipoamide) | S(8)-aminomethyldihydrolipoamide + THF => 5,10-methylenetetrahydrofolate + ammonium + dihydrolipoamide | mitochondrion | 1.4.4.2, 1.8.1.4, 2.1.2.10 | YALI0E00242g and YALI0F02849g and YALI0D20768g and YALI0A09856g | -
y000505: glycine-cleavage complex (lipoamide) | dihydrolipoamide + NAD => H+ + lipoamide + NADH | mitochondrion | 1.2.4.2, 1.4.4.2, 1.8.1.4, 2.1.2.10, 2.3.1.61 | YALI0E00242g and YALI0F02849g and YALI0D20768g and YALI0A09856g | -
y000832: oxoglutarate dehydrogenase (lipoamide) | 2-oxoglutarate + H+ + lipoamide => carbon dioxide + S(8)-succinyldihydrolipoamide | mitochondrion | 1.2.4.2, 1.8.1.4, 2.3.1.61 | YALI0E16929g and YALI0D20768g and YALI0E33517g | 10224250
y000831: oxoglutarate dehydrogenase (dihydrolipoamide S-succinyltransferase) | coenzyme A + S(8)-succinyldihydrolipoamide => dihydrolipoamide + succinyl-CoA | mitochondrion | 1.2.4.2, 1.8.1.4, 2.3.1.61 | YALI0E16929g and YALI0D20768g and YALI0E33517g | 2178788
y000506: glycine-cleavage complex (lipoylprotein) | H+ + L-glycine + lipoylprotein => carbon dioxide + S(8)-aminomethyldihydrolipoylprotein | mitochondrion | 1.4.4.2, 1.8.1.4, 2.1.2.10 | YALI0E00242g and YALI0F02849g and YALI0D20768g and YALI0A09856g | -
y000507: glycine-cleavage complex (lipoylprotein) | S(8)-aminomethyldihydrolipoylprotein + THF => 5,10-methylenetetrahydrofolate + ammonium + dihydrolipoylprotein | mitochondrion | 1.4.4.2, 1.8.1.4, 2.1.2.10 | YALI0E00242g and YALI0F02849g and YALI0D20768g and YALI0A09856g | -
y000508: glycine-cleavage complex (lipoylprotein) | dihydrolipoylprotein + NAD => H+ + lipoylprotein + NADH | mitochondrion | 1.4.4.2, 1.8.1.4, 2.1.2.10 | YALI0E00242g and YALI0F02849g and YALI0D20768g and YALI0A09856g | -
y000553: hydroxyacylglutathione hydrolase | (R)-S-lactoylglutathione + H2O => (R)-lactate + glutathione + H+ | cytoplasm | 3.1.2.6 | YALI0D06974g | -
y000697: lactoylglutathione lyase | glutathione + methylglyoxal => (R)-S-lactoylglutathione | cytoplasm | 4.4.1.5 | YALI0E24057g | -